One subsystem of KBase model GCF_000940995.1, a genome-scale metabolic model of Photobacterium gaetbulicola Gung47: 14 reactions and 23 genes.
The model file names no subsystems; reactions are grouped by the subsystem or pathway that their identifiers have in BiGG, VMH, KEGG or MetaCyc, so a group may be only a fragment of its pathway.

- H2O + N-Acetyl-D-glucosamine 6-phosphate ⇌ Acetate + D-Glucosamine phosphate in the cytosol. N-Acetyl-D-glucosamine-6-phosphate amidohydrolase (EC 3.5.1.25), encoded by H744_RS03695 and H744_RS14945. KEGG R02059.
- H2O + D-Glucosamine phosphate → NH3 + D-fructose-6-phosphate in the cytosol. D-glucosamine-6-phosphate aminohydrolase (ketol isomerizing) (EC 3.5.99.6), encoded by H744_RS14950 and H744_RS17875. KEGG R00765.
- D-Glucosamine1-phosphate ⇌ D-Glucosamine phosphate in the cytosol. D-Glucosamine 1-phosphate 1,6-phosphomutase (EC 5.4.2.10), encoded by H744_RS24925 and H744_RS23130. KEGG R02060.
- NADP + UDP-MurNAc ⇌ NADPH + H+ + UDP-N-acetylglucosamine enolpyruvate in the cytosol. UDP-N-acetylmuramate:NADP+ oxidoreductase (EC 1.1.1.158, 1.3.1.98), encoded by H744_RS09500. KEGG R03192.
- UDP-N-acetylglucosamine + Phosphoenolpyruvate ⇌ Phosphate + UDP-N-acetylglucosamine enolpyruvate in the cytosol. Phosphoenolpyruvate:UDP-N-acetyl-D-glucosamine 1-carboxyvinyl-transferase (EC 2.5.1.7), encoded by H744_RS12125. KEGG R00660.
- H2O + Chitobiose → 2 N-Acetyl-D-glucosamine in the cytosol. chitobiose N-acetylglucosaminohydrolase (EC 3.2.1.52), encoded by H744_RS14960 and H744_RS06835 and H744_RS05645 and H744_RS08005. KEGG R00022.
- Acetyl-CoA + D-Glucosamine1-phosphate → CoA + H+ + N-Acetyl-D-glucosamine1-phosphate in the cytosol. Acetyl-CoA:D-glucosamine-1-phosphate N-acetyltransferase (EC 2.3.1.157), encoded by H744_RS10205 and H744_RS23135. KEGG R05332.
- UTP + N-Acetyl-D-glucosamine1-phosphate ⇌ PPi + UDP-N-acetylglucosamine in the cytosol. UTP:N-acetyl-alpha-D-glucosamine-1-phosphate uridylyltransferase (EC 2.7.7.23), encoded by H744_RS10205 and H744_RS23135. KEGG R00416.
- H2O + UDP-N-acetylglucosamine → UDP + N-Acetyl-D-mannosamine in the cytosol. UDP-N-acetyl-D-glucosamine 2-epimerase (EC 3.2.1.183, 5.1.3.14), encoded by H744_RS23550 and H744_RS23200. KEGG R00414.
- H2O + Phosphoenolpyruvate + N-Acetyl-D-mannosamine → Phosphate + Neu5Ac in the cytosol. phosphoenolpyruvate:N-acetyl-D-mannosamine C-(1-carboxyvinyl)transferase (phosphate-hydrolysing, 2-carboxy-2-oxoethyl-forming) (EC 2.5.1.56, 4.1.3.19), encoded by H744_RS23540. KEGG R01804.
- CTP + Neu5Ac → PPi + H+ + CMP-N-acetylneuraminate in the cytosol. CTP:N-acetylneuraminate cytidylyltransferase (EC 2.7.7.43), encoded by H744_RS23545. KEGG R01117.
- UDP-N-acetylglucosamine ⇌ UDP-N-acetyl-D-galactosamine in the cytosol. UDP-N-acetyl-D-glucosamine 4-epimerase (EC 5.1.3.2, 5.1.3.7), encoded by H744_RS23260 and H744_RS02320 and H744_RS04270 and H744_RS20675. KEGG R00418.
- UDP-N-acetylglucosamine ⇌ UDP-N-acetyl-D-mannosamine in the cytosol. UDP-N-acetyl-D-glucosamine 2-epimerase (EC 5.1.3.14), encoded by H744_RS23200 and H744_RS23550. KEGG R00420.
- H2O + 2 NAD + UDP-N-acetyl-D-mannosamine ⇌ 2 NADH + 3 H+ + UDP-N-acetyl-D-mannosaminouronate in the cytosol. UDP-N-acetyl-D-mannosamine:NAD+ 1-oxidoreductase (EC 1.1.1.-, 1.1.1.336), encoded by H744_RS23195. KEGG R03317.

Subsystem: Amino sugar and nucleotide sugar metabolism